Oscillatoria-nigro-viridis (paromita98/RECONSTRUCTION-OF-GENOME-SCALE-METABOLIC-MODEL): CDP-diacylglycerol biosynthesis III
Organism: an organism or community that the file does not name
34 reactions and 3 genes.

reaction | equation | compartment | EC | gene rule | PMID
rxn00611_c0: sn-Glycerol-3-phosphate:NAD+ 2-oxidoreductase | H+ + NADH + Glycerone-phosphate -> NAD + Glycerol-3-phosphate | cytosol | 1.1.1.94 | NC_019729_1_5824523_5825431 | -
rxn00612_c0: sn-Glycerol-3-phosphate:NADP+ 2-oxidoreductase | H+ + NADPH + Glycerone-phosphate -> NADP + Glycerol-3-phosphate | cytosol | 1.1.1.94 | NC_019729_1_5824523_5825431 | -
rxn06141_c0: Acyl-CoA:2-acyl-sn-glycerol-3-phosphate O-acyltransferase | Acyl-CoA + 2-Acyl-sn-glycerol 3-phosphate -> H+ + CoA + 1,2-diacyl-sn-glycerol 3-phosphate | cytosol | 2.3.1.51 | NC_019729_1_2947721_2947161 | -
rxn06043_c0: CTP:phosphatidate cytidyltransferase | CTP + 1,2-diacyl-sn-glycerol 3-phosphate <-> PPi + H+ + CDP-diacylglycerol | cytosol | 2.7.7.41 | NC_019729_1_708060_707209 | -
rxn08083_c0: 1-tetradecanoyl-sn-glycerol 3-phosphate O-acyltransferase (n-C12:0) | H+ + Dodecanoyl-ACP + 1-dodecanoyl-sn-glycerol 3-phosphate -> ACP + 1,2-didodecanoyl-sn-glycerol 3-phosphate | cytosol | 2.3.1.51 | NC_019729_1_2947721_2947161 | -
rxn08084_c0: 1-tetradecanoyl-sn-glycerol 3-phosphate O-acyltransferase (n-C14:0) | H+ + Myristoyl-ACP + 1-tetradecanoyl-sn-glycerol 3-phosphate <-> ACP + 1,2-ditetradecanoyl-sn-glycerol 3-phosphate | cytosol | 2.3.1.51 | NC_019729_1_2947721_2947161 | -
rxn08307_c0: CDP-diacylglycerol synthetase (n-C14:0) | CTP + 1,2-ditetradecanoyl-sn-glycerol 3-phosphate -> PPi + H+ + CDP-1,2-ditetradecanoylglycerol | cytosol | 2.7.7.41 | NC_019729_1_708060_707209 | -
rxn08306_c0: CDP-diacylglycerol synthetase (n-C12:0) | CTP + 1,2-didodecanoyl-sn-glycerol 3-phosphate -> PPi + H+ + CDP-1,2-didodecanoylglycerol | cytosol | 2.7.7.41 | NC_019729_1_708060_707209 | -
rxn08085_c0: 1-tetradec-7-enoyl-sn-glycerol 3-phosphate O-acyltransferase (n-C14:1) | Tetradecenoyl-ACP + 1-tetradec-7-enoyl-sn-glycerol 3-phosphate -> ACP + 1,2-ditetradec-7-enoyl-sn-glycerol 3-phosphate | cytosol | 2.3.1.51 | NC_019729_1_2947721_2947161 | -
rxn08308_c0: CDP-diacylglycerol synthetase (n-C14:1) | CTP + 1,2-ditetradec-7-enoyl-sn-glycerol 3-phosphate -> PPi + H+ + CDP-1,2-ditetradec-7-enoylglycerol | cytosol | 2.7.7.41 | NC_019729_1_708060_707209 | -
rxn08086_c0: 1-hexadecanoyl-sn-glycerol 3-phosphate O-acyltransferase (n-C16:0) | Palmitoyl-ACP + 1-hexadecanoyl-sn-glycerol 3-phosphate -> ACP + 1,2-dihexadecanoyl-sn-glycerol 3-phosphate | cytosol | 2.3.1.51 | NC_019729_1_2947721_2947161 | -
rxn08309_c0: CDP-diacylglycerol synthetase (n-C16:0) | CTP + 1,2-dihexadecanoyl-sn-glycerol 3-phosphate -> PPi + H+ + CDP-1,2-dihexadecanoylglycerol | cytosol | 2.7.7.41 | NC_019729_1_708060_707209 | -
rxn08087_c0: 1-hexadec-7-enoyl-sn-glycerol 3-phosphate O-acyltransferase (n-C16:1) | Hexadecenoyl-ACP + 1-hexadec-9-enoyl-sn-glycerol 3-phosphate -> ACP + 1,2-dihexadec-9-enoyl-sn-glycerol 3-phosphate | cytosol | 2.3.1.51 | NC_019729_1_2947721_2947161 | -
rxn08310_c0: CDP-diacylglycerol synthetase (n-C16:1) | CTP + 1,2-dihexadec-9-enoyl-sn-glycerol 3-phosphate -> PPi + H+ + CDP-1,2-dihexadec-9-enoylglycerol | cytosol | 2.7.7.41 | NC_019729_1_708060_707209 | -
rxn08088_c0: 1-octadecanoyl-sn-glycerol 3-phosphate O-acyltransferase (n-C18:0) | H+ + Octadecanoyl-ACP + 1-octadecanoyl-sn-glycerol 3-phosphate -> ACP + 1,2-dioctadecanoyl-sn-glycerol 3-phosphate | cytosol | 2.3.1.51 | NC_019729_1_2947721_2947161 | -
rxn08311_c0: CDP-diacylglycerol synthetase (n-C18:0) | CTP + 1,2-dioctadecanoyl-sn-glycerol 3-phosphate -> PPi + H+ + CDP-1,2-dioctadecanoylglycerol | cytosol | 2.7.7.41 | NC_019729_1_708060_707209 | -
rxn08089_c0: 1-octadec-7-enoyl-sn-glycerol 3-phosphate O-acyltransferase (n-C18:1) | Octadecenoyl-ACP + 1-octadec-11-enoyl-sn-glycerol 3-phosphate -> ACP + 1,2-dioctadec-11-enoyl-sn-glycerol 3-phosphate | cytosol | 2.3.1.51 | NC_019729_1_2947721_2947161 | -
rxn08312_c0: CDP-diacylglycerol synthetase (n-C18:1) | CTP + 1,2-dioctadec-11-enoyl-sn-glycerol 3-phosphate -> PPi + H+ + CDP-1,2-dioctadec-11-enoylglycerol | cytosol | 2.7.7.41 | NC_019729_1_708060_707209 | -
rxn10211_c0: palmitoyl-1-acylglycerol-3-phosphate O-acyltransferase | Palmitoyl-CoA + 1-hexadecanoyl-sn-glycerol 3-phosphate -> CoA + 1,2-dihexadecanoyl-sn-glycerol 3-phosphate | cytosol | 2.3.1.51 | NC_019729_1_2947721_2947161 | -
rxn10212_c0: myristoyl-1-acylglycerol-3-phosphate O-acyltransferase | H+ + Myristoyl-CoA + 1-tetradecanoyl-sn-glycerol 3-phosphate -> CoA + 1,2-ditetradecanoyl-sn-glycerol 3-phosphate | cytosol | 2.3.1.51 | NC_019729_1_2947721_2947161 | -
rxn10213_c0: stearoyl-1-acylglycerol-3-phosphate O-acyltransferase | H+ + strcoa + 1-octadecanoyl-sn-glycerol 3-phosphate -> CoA + 1,2-dioctadecanoyl-sn-glycerol 3-phosphate | cytosol | 2.3.1.51 | NC_019729_1_2947721_2947161 | -
rxn10214_c0: isoheptadecanoyl-1-acylglycerol-3-phosphate O-acyltransferase | fa11coa + 1-isoheptadecanoyl-sn-glycerol 3-phosphate -> H+ + CoA + 1,2-diisoheptadecanoyl-sn-glycerol 3-phosphate | cytosol | 2.3.1.51 | NC_019729_1_2947721_2947161 | -
rxn10220_c0: isoheptadecanoyl-phosphatidate cytidylyltransferase | CTP + 1,2-diisoheptadecanoyl-sn-glycerol 3-phosphate <-> PPi + H+ + CDP-1,2-diisoheptadecanoylglycerol | cytosol | 2.7.7.41 | NC_019729_1_708060_707209 | -
rxn10215_c0: anteisoheptadecanoyl-1-acylglycerol-3-phosphate O-acyltransferase | fa12coa + 1-anteisoheptadecanoyl-sn-glycerol 3-phosphate -> H+ + CoA + 1,2-dianteisoheptadecanoyl-sn-glycerol 3-phosphate | cytosol | 2.3.1.51 | NC_019729_1_2947721_2947161 | -
rxn10221_c0: anteisoheptadecanoyl-phosphatidate cytidylyltransferase | CTP + 1,2-dianteisoheptadecanoyl-sn-glycerol 3-phosphate <-> PPi + H+ + CDP-1,2-dianteisoheptadecanoylglycerol | cytosol | 2.7.7.41 | NC_019729_1_708060_707209 | -
rxn10216_c0: isotetradecanoyl-1-acylglycerol-3-phosphate O-acyltransferase | fa1coa + 1-isotetradecanoyl-sn-glycerol 3-phosphate -> H+ + CoA + 1,2-diisotetradecanoyl-sn-glycerol 3-phosphate | cytosol | 2.3.1.51 | NC_019729_1_2947721_2947161 | -
rxn10222_c0: isotetradecanoyl-phosphatidate cytidylyltransferase | CTP + 1,2-diisotetradecanoyl-sn-glycerol 3-phosphate <-> PPi + H+ + CDP-1,2-diisotetradecanoylglycerol | cytosol | 2.7.7.41 | NC_019729_1_708060_707209 | -
rxn10217_c0: isopentadecanoyl-1-acylglycerol-3-phosphate O-acyltransferase | fa3coa + 1-isopentadecanoyl-sn-glycerol 3-phosphate -> H+ + CoA + 1,2-diisopentadecanoyl-sn-glycerol 3-phosphate | cytosol | 2.3.1.51 | NC_019729_1_2947721_2947161 | -
rxn10223_c0: isopentadecanoyl-phosphatidate cytidylyltransferase | CTP + 1,2-diisopentadecanoyl-sn-glycerol 3-phosphate <-> PPi + H+ + CDP-1,2-diisopentadecanoylglycerol | cytosol | 2.7.7.41 | NC_019729_1_708060_707209 | -
rxn10218_c0: anteisopentadecanoyl-1-acylglycerol-3-phosphate O-acyltransferase | fa4coa + 1-anteisopentadecanoyl-sn-glycerol 3-phosphate -> H+ + CoA + 1,2-dianteisopentadecanoyl-sn-glycerol 3-phosphate | cytosol | 2.3.1.51 | NC_019729_1_2947721_2947161 | -
rxn10224_c0: anteisopentadecanoyl-phosphatidate cytidylyltransferase | CTP + 1,2-dianteisopentadecanoyl-sn-glycerol 3-phosphate <-> PPi + H+ + CDP-1,2-dianteisopentadecanoylglycerol | cytosol | 2.7.7.41 | NC_019729_1_708060_707209 | -
rxn10219_c0: isohexadecanoyl-1-acylglycerol-3-phosphate O-acyltransferase | fa6coa + 1-isohexadecanoyl-sn-glycerol 3-phosphate -> H+ + CoA + 1,2-diisohexadecanoyl-sn-glycerol 3-phosphate | cytosol | 2.3.1.51 | NC_019729_1_2947721_2947161 | -
rxn10225_c0: isohexadecanoyl-phosphatidate cytidylyltransferase | CTP + 1,2-diisohexadecanoyl-sn-glycerol 3-phosphate <-> PPi + H+ + CDP-1,2-diisohexadecanoylglycerol | cytosol | 2.7.7.41 | NC_019729_1_708060_707209 | -
rxn10457_c0: CDP-2-O-(3'-hydroxy)geranyl-3-O-geranyl-sn-glycerol synthase | CTP + 2-O-(3’-hydroxy)geranyl-3-O-geranyl-sn-glycerol -> PPi + CDP-2-O-(3’-hydroxy)geranyl-3-O-geranyl-sn-glycerol | cytosol | 2.7.7.41 | NC_019729_1_708060_707209 | -